Path2Models BMID000000142170: Purine metabolism
Organism: Clostridium stercorarium subsp. stercorarium (strain ATCC 35414 / DSM 8532 / NCIMB 11754)
74 reactions and 65 genes.
The model assigns no subsystems; reactions are grouped by the KEGG pathway of their KEGG reaction, so a group may be only a fragment of its pathway. Arrows are two-way because the pipeline did not curate directions.

- pyruvate + ATP <-> H(+) + ADP + phosphoenolpyruvate in the intracellular. ATP:pyruvate 2-O-phosphotransferase (EC 2.7.1.40), encoded by Cst_c23300.
- H(+) + pyruvate + GTP <-> H(+) + GDP(2-) + phosphoenolpyruvate in the intracellular. GTP:pyruvate 2-O-phosphotransferase (EC 2.7.1.40), encoded by Cst_c23300.
- thioredoxin + GDP(2-) <-> thioredoxin disulfide + H2O + dGDP in the intracellular. 2'-Deoxyguanosine 5'-diphosphate:oxidized-thioredoxin 2'-oxidoreductase (EC 1.17.4.1), encoded by Cst_c27370.
- dGDP + ADP <-> ATP + dGMP(2-) in the intracellular. ATP:dGMP phosphotransferase (EC 2.7.4.12, 2.7.4.8), encoded by Cst_c20230.
- H2O + dGMP(2-) <-> 2'-deoxyguanosine + phosphate in the intracellular. 2'-Deoxyguanosine 5'-monophosphate phosphohydrolase (EC 3.1.3.2, 3.1.3.31, 3.1.3.5, 3.1.3.6, 3.6.1.11), encoded by Cst_c03730 or Cst_c18290.
- guanine + 2-deoxy-alpha-D-ribose 1-phosphate(2-) <-> 2'-deoxyguanosine + phosphate in the intracellular. Deoxyguanosine:orthophosphate ribosyltransferase (EC 2.4.2.1, 2.4.2.4), encoded by Cst_c22020.
- H2O + dGTP(3-) <-> H(+) + triphosphate(4-) + 2'-deoxyguanosine in the intracellular. dGTP triphosphohydrolase (EC 3.1.5.1), encoded by Cst_c13770.
- H(+) + dGMP(2-) + ADP <-> ATP + 2'-deoxyguanosine in the intracellular. ATP:deoxyguanosine 5'-phosphotransferase (EC 2.7.1.113, 2.7.1.74), encoded by Cst_c03730 or Cst_c18290.
- H2O + dGTP(3-) <-> H(+) + diphosphate(3-) + dGMP(2-) in the intracellular. 2'-Deoxyguanosine 5'-triphosphate diphosphohydrolase (EC 3.5.4.25, 3.6.1.-, 3.6.1.19, 3.6.1.23, 3.6.1.55, 3.6.1.56), encoded by Cst_c13420.
- H2O + L-glutamine zwitterion + 5-phosphoribosyl diphosphate <-> diphosphate(3-) + 5-phosphonato-D-ribosylaminium(1-) + L-glutamate in the intracellular. 5-phosphoribosylamine:diphosphate phospho-alpha-D-ribosyltransferase (glutamate-amidating) (EC 2.4.2.14), encoded by Cst_c08280 or Cst_c23600.
- H2O + 5'-xanthylate(2-) + ATP + L-glutamine zwitterion <-> 2 H(+) + diphosphate(3-) + GMP(3-) + AMP + L-glutamate in the intracellular. Xanthosine-5'-phosphate:L-glutamine amido-ligase (AMP-forming) (EC 6.3.4.1, 6.3.5.2), encoded by Cst_c14460.
- H2O + ATP + L-glutamine zwitterion + N(2)-formyl-N(1)-(5-phospho-D-ribosyl)glycinamide(2-) <-> H(+) + 2-(Formamido)-N1-(5-prime-phosphoribosyl)acetamidine + ADP + L-glutamate + phosphate in the intracellular. 5'-Phosphoribosylformylglycinamide:L-glutamine amido-ligase (ADP-forming) (EC 6.3.5.3), encoded by Cst_c11710.
- H(+) + ATP + 2-(Formamido)-N1-(5-prime-phosphoribosyl)acetamidine <-> H(+) + 5-amino-1-(5-phosphonato-D-ribosyl)imidazol-3-ium + ADP + phosphate in the intracellular. 2-(Formamido)-N1-(5-phosphoribosyl)acetamidine cyclo-ligase (ADP-forming) (EC 6.3.3.1), encoded by Cst_c21240.
- 2 H(+) + diphosphate(3-) + GMP(3-) + AMP <-> NH4(+) + 5'-xanthylate(2-) + ATP in the intracellular. Xanthosine-5'-phosphate:ammonia ligase (AMP-forming) (EC 6.3.4.1, 6.3.5.2), encoded by Cst_c14460.
- H(+) + NADH(2-) + 5'-xanthylate(2-) <-> IMP(2-) + H2O + NAD(+) in the intracellular. IMP:NAD+ oxidoreductase (EC 1.1.1.205), encoded by Cst_c11450.
- H(+) + IMP(2-) + L-aspartate(1-) + GTP <-> 2 H(+) + GDP(2-) + N(6)-(1,2-dicarboxylatoethyl)-AMP(4-) + phosphate in the intracellular. IMP:L-aspartate ligase (GDP-forming) (EC 6.3.4.4), encoded by Cst_c17860.
- AMP + fumarate(2-) <-> N(6)-(1,2-dicarboxylatoethyl)-AMP(4-) in the intracellular. N6-(1,2-dicarboxyethyl)AMP AMP-lyase (fumarate-forming) (EC 4.3.2.2), encoded by Cst_c13020.
- H(+) + GMP(3-) + ATP <-> GDP(2-) + ADP in the intracellular. ATP:GMP phosphotransferase (EC 2.7.4.8), encoded by Cst_c20230.
- A 3'-phosphopolynucleotide + phosphate <-> GDP(2-) + A 3'-phosphopolynucleotide in the intracellular. polyribonucleotide:phosphate guanylyltransferase (EC 2.7.7.8), encoded by Cst_c22100.
- A 3'-phosphopolynucleotide + phosphate <-> A 3'-phosphopolynucleotide + ADP in the intracellular. polyribonucleotide:phosphate adenylyltransferase (EC 2.7.7.8), encoded by Cst_c22100.
- ATP + A 3'-phosphopolynucleotide <-> diphosphate(3-) + A 3'-phosphopolynucleotide in the intracellular. ATP:polynucleotide adenylyltransferase (EC 2.7.7.19, 2.7.7.48, 2.7.7.6), encoded by Cst_c02970 or Cst_c02980 or Cst_c26150.
- A 3'-phosphopolynucleotide + GTP <-> diphosphate(3-) + A 3'-phosphopolynucleotide in the intracellular. GTP:RNA guanylyltransferase (DNA-directed) (EC 2.7.7.48, 2.7.7.6), encoded by Cst_c02970 or Cst_c02980 or Cst_c26150.
- diphosphate(3-) + DNA <-> dATP + DNA in the intracellular. Deoxyadenosine 5'-triphosphate:DNA deoxynucleotidyltransferase (DNA-directed) (EC 2.7.7.7), encoded by Cst_c00030 or Cst_c06680 or Cst_c09640 or Cst_c12380 or Cst_c14910 or Cst_c20840 or Cst_c23760.
- thioredoxin + ATP <-> thioredoxin disulfide + H2O + dATP in the intracellular. 2'-Deoxyadenosine 5'-triphosphate:oxydized-thioredoxin 2'-oxidoreductase (EC 1.17.4.2), encoded by Cst_c00710.
- pyruvate + dATP <-> H(+) + dADP + phosphoenolpyruvate in the intracellular. dATP:pyruvate 2-O-phosphotransferase (EC 2.7.1.40), encoded by Cst_c23300.
- thioredoxin + ADP <-> thioredoxin disulfide + H2O + dADP in the intracellular. 2'-Deoxyadenosine 5'-diphosphate:oxidized-thioredoxin 2'-oxidoreductase (EC 1.17.4.1), encoded by Cst_c27370.
- dADP + ADP <-> ATP + dAMP in the intracellular. ATP:dAMP phosphotransferase (EC 2.7.4.11, 2.7.4.3), encoded by Cst_c26240.
- H2O + dAMP <-> 2'-deoxyadenosine + phosphate in the intracellular. 2'-Deoxyadenosine 5'-monophosphate phosphohydrolase (EC 3.1.3.5), encoded by Cst_c03730 or Cst_c18290.
- adenine + 2-deoxy-alpha-D-ribose 1-phosphate(2-) <-> 2'-deoxyadenosine + phosphate in the intracellular. Deoxyadenosine:orthophosphate ribosyltransferase (EC 2.4.2.1, 2.4.2.4), encoded by Cst_c22020.
- H(+) + dAMP + ADP <-> ATP + 2'-deoxyadenosine in the intracellular. ATP:deoxyadenosine 5'-phosphotransferase (EC 2.7.1.74, 2.7.1.76), encoded by Cst_c03730 or Cst_c18290.
- ATP + dADP <-> dATP + ADP in the intracellular. ATP:dADP phosphotransferase (EC 2.7.4.6), encoded by Cst_c23300.
- thioredoxin + GTP <-> thioredoxin disulfide + H2O + dGTP(3-) in the intracellular. 2'-Deoxyguanosine 5'-triphosphate:oxydized-thioredoxin 2'-oxidoreductase (EC 1.17.4.2), encoded by Cst_c00710.
- diphosphate(3-) + DNA <-> dGTP(3-) + DNA in the intracellular. Deoxyguanosine 5'-triphosphate:DNA deoxynucleotidyltransferase (DNA-directed) (EC 2.7.7.7), encoded by Cst_c00030 or Cst_c06680 or Cst_c09640 or Cst_c12380 or Cst_c14910 or Cst_c20840 or Cst_c23760.
- pyruvate + dGTP(3-) <-> H(+) + dGDP + phosphoenolpyruvate in the intracellular. dGTP:pyruvate 2-O-phosphotransferase (EC 2.7.1.40), encoded by Cst_c23300.
- H(+) + ATP + dGDP <-> dGTP(3-) + ADP in the intracellular. ATP:dGDP phosphotransferase (EC 2.7.4.6), encoded by Cst_c23300.
- adenine + 5-phosphoribosyl diphosphate <-> diphosphate(3-) + AMP in the intracellular. AMP:diphosphate phospho-D-ribosyltransferase (EC 2.4.2.7, 2.4.2.8), encoded by Cst_c18650.
- hypoxanthine + 5-phosphoribosyl diphosphate <-> diphosphate(3-) + IMP(2-) in the intracellular. IMP:diphosphate phospho-D-ribosyltransferase (EC 2.4.2.8), encoded by Cst_c27000.
- inosine + phosphate <-> IMP(2-) + H2O in the intracellular. Inosine 5'-monophosphate phosphohydrolase (EC 3.1.3.1, 3.1.3.31, 3.1.3.5), encoded by Cst_c03730 or Cst_c18290.
- H2O + ITP(3-) <-> H(+) + diphosphate(3-) + IMP(2-) in the intracellular. Inosine 5'-triphosphate pyrophosphohydrolase (EC 3.6.1.-, 3.6.1.19, 3.6.1.8), encoded by Cst_c13420.
- IMP(2-) + H2O <-> 5-formamido-1-(5-phospho-D-ribosyl)imidazole-4-carboxamide(2-) in the intracellular. IMP 1,2-hydrolase (decyclizing) (EC 2.1.2.3, 3.5.4.10), encoded by Cst_c21220.
- 10-formyltetrahydrofolate(2-) + 5-amino-1-(5-phospho-D-ribosyl)imidazole-4-carboxamide(2-) <-> 5-formamido-1-(5-phospho-D-ribosyl)imidazole-4-carboxamide(2-) + (6S)-5,6,7,8-tetrahydrofolate in the intracellular. 10-Formyltetrahydrofolate:5'-phosphoribosyl-5-amino-4-imidazolecarboxamide formyltransferase (EC 2.1.2.3), encoded by Cst_c21220 or Cst_c01120 or Cst_c21230.
- ATP + 5-amino-1-(5-phospho-D-ribosyl)imidazole-4-carboxamide(2-) + formate <-> 5-formamido-1-(5-phospho-D-ribosyl)imidazole-4-carboxamide(2-) + ADP + phosphate in the intracellular. 5-formaminoimidazole-4-carboxamide-1-beta-D-ribofuranosyl 5'-monophosphate synthetase (EC 6.3.4.-), encoded by Cst_c21220.
- H(+) + N(2)-formyl-N(1)-(5-phospho-D-ribosyl)glycinamide(2-) + (6S)-5,6,7,8-tetrahydrofolate <-> 10-formyltetrahydrofolate(2-) + N(1)-(5-phospho-D-ribosyl)glycinamide(1-) in the intracellular. 10-Formyltetrahydrofolate:5'-phosphoribosylglycinamide formyltransferase (EC 2.1.2.2), encoded by Cst_c21230 or Cst_c01120 or Cst_c21220.
- H(+) + N(1)-(5-phospho-D-ribosyl)glycinamide(1-) + ADP + phosphate <-> glycine + ATP + 5-phosphonato-D-ribosylaminium(1-) in the intracellular. 5-Phospho-D-ribosylamine:glycine ligase (ADP-forming) (EC 6.3.4.13), encoded by Cst_c21210.
- hypoxanthine + D-ribose 5-phosphate <-> IMP(2-) + H2O in the intracellular. 5'-Inosinate phosphoribohydrolase (EC 3.2.2.12), encoded by Cst_c27000.
- 9H-xanthine + 5-phosphoribosyl diphosphate <-> diphosphate(3-) + 5'-xanthylate(2-) in the intracellular. XMP:pyrophosphate phosphoribosyltransferase (EC 2.4.2.22, 2.4.2.8), encoded by Cst_c27000 or Cst_c15880.
- guanine + 5-phosphoribosyl diphosphate <-> diphosphate(3-) + GMP(3-) in the intracellular. GMP:diphosphate 5-phospho-alpha-D-ribosyltransferase (EC 2.4.2.22, 2.4.2.7, 2.4.2.8), encoded by Cst_c27000 or Cst_c15880 or Cst_c18650.
- guanosine + phosphate <-> GMP(3-) + H2O in the intracellular. Guanosine 5'-monophosphate phosphohydrolase (EC 3.1.3.1, 3.1.3.2, 3.1.3.25, 3.1.3.31, 3.1.3.5, 3.1.3.6, 3.6.1.11), encoded by Cst_c03730 or Cst_c18290.
- H2O + GTP <-> H(+) + diphosphate(3-) + GMP(3-) in the intracellular. GTP diphosphohydrolase (diphosphate-forming) (EC 3.5.4.25, 3.6.1.19, 3.6.1.55, 3.6.1.8, 3.6.1.9), encoded by Cst_c13420.
- H(+) + ATP + sulfate <-> diphosphate(3-) + adenosine 5'-phosphosulfate in the intracellular. ATP:sulfate adenylyltransferase (EC 2.7.7.4), encoded by Cst_c01820 or Cst_c01830.
- H(+) + 3'-phosphoadenosine-5'-phosphosulfate + ADP <-> adenosine 5'-phosphosulfate + ATP in the intracellular. ATP:adenylylsulfate 3'-phosphotransferase (EC 2.7.1.25), encoded by Cst_c01830 or Cst_c02530 or Cst_c01810.
- H(+) + diphosphate(3-) + 5'-xanthylate(2-) <-> XTP(3-) + H2O in the intracellular. XTP pyrophosphohydrolase (EC 3.6.1.-, 3.6.1.19), encoded by Cst_c13420.
- dITP + H2O <-> H(+) + diphosphate(3-) + dIMP in the intracellular. 2'-Deoxyinosine-5'-triphosphate pyrophosphohydrolase (EC 3.6.1.-, 3.6.1.19), encoded by Cst_c13420.
- 5-phosphoribosyl diphosphate + 5-amino-4-imidazolecarboxyamide <-> diphosphate(3-) + 5-amino-1-(5-phospho-D-ribosyl)imidazole-4-carboxamide(2-) in the intracellular. 1-(5'-Phosphoribosyl)-5-amino-4-imidazolecarboxamide:pyrophosphate phosphoribosyltransferase (EC 2.4.2.7), encoded by Cst_c18650.
- (2S)-2-[5-amino-1-(5-O-phosphonato-beta-D-ribosyl)imidazole-4-carboxamido]succinate <-> 5-amino-1-(5-phospho-D-ribosyl)imidazole-4-carboxamide(2-) + fumarate(2-) in the intracellular. 1-(5'-Phosphoribosyl)-5-amino-4-(N-succinocarboxamide)-imidazole AMP-lyase (EC 4.3.2.2), encoded by Cst_c13020.
- H2O + 5'-xanthylate(2-) <-> xanthosine + phosphate in the intracellular. Xanthosine 5'-phosphate phosphohydrolase (EC 3.1.3.5), encoded by Cst_c03730 or Cst_c18290.
- 9H-xanthine + alpha-D-ribose 1-phosphate(2-) <-> xanthosine + phosphate in the intracellular. Xanthosine:orthophosphate ribosyltransferase (EC 2.4.2.-, 2.4.2.1), encoded by Cst_c22020.
- H(+) + GTP + ADP <-> ATP + GDP(2-) in the intracellular. ATP:GDP phosphotransferase (EC 2.7.4.6, 2.7.4.8), encoded by Cst_c23300.
- H(+) + AMP + 5-phosphoribosyl diphosphate <-> ATP + D-ribose 5-phosphate in the intracellular. ATP:D-ribose-5-phosphate diphosphotransferase (EC 2.7.6.1), encoded by Cst_c14020 or Cst_c25000.
- alpha-D-ribose 1-phosphate(2-) <-> D-ribose 5-phosphate in the intracellular. D-Ribose 1,5-phosphomutase (EC 5.4.2.2, 5.4.2.7), encoded by Cst_c23680 or Cst_c14620.
- H2O + ADP-D-ribose <-> 2 H(+) + AMP + D-ribose 5-phosphate in the intracellular. ADP-ribose ribophosphohydrolase (EC 3.6.1.-, 3.6.1.13, 3.6.1.21, 3.6.1.53), encoded by Cst_c14730.
- H(+) + (2S)-2-[5-amino-1-(5-O-phosphonato-beta-D-ribosyl)imidazole-4-carboxamido]succinate + ADP + phosphate <-> ATP + L-aspartate(1-) + 5-amino-1-(5-phosphonato-D-ribosyl)imidazole-4-carboxylate in the intracellular. 1-(5-Phosphoribosyl)-5-amino-4-carboxyimidazole:L-aspartate ligase (ADP-forming) (EC 6.3.2.6), encoded by Cst_c24790.
- 5-amino-1-(5-phosphonato-D-ribosyl)imidazole-4-carboxylate <-> 5-carboxylatoamino-1-(5-O-phosphonato-D-ribosyl)imidazole(3-) in the intracellular. 5-carboxyamino-1-(5-phospho-D-ribosyl)imidazole carboxymutase (EC 5.4.99.18), encoded by Cst_c21250.
- AMP + ATP <-> 2 ADP in the intracellular. ATP:AMP phosphotransferase (EC 2.7.4.3), encoded by Cst_c26240.
- hypoxanthine + 2-deoxy-alpha-D-ribose 1-phosphate(2-) <-> phosphate + 2'-deoxyinosine in the intracellular. Deoxyinosine:orthophosphate ribosyltransferase (EC 2.4.2.1, 2.4.2.4), encoded by Cst_c22020.
- H(+) + AMP + guanosine 3'-diphosphate 5'-triphosphate <-> ATP + GTP in the intracellular. ATP:GTP 3'-diphosphotransferase (EC 2.7.6.5), encoded by Cst_c13960.
- H2O + ATP <-> H(+) + ADP + phosphate in the intracellular. ATP phosphohydrolase (EC 3.6.3.6), encoded by Cst_c03420 or Cst_c03430 or Cst_c03440 or Cst_c03450 or Cst_c03460 or Cst_c03470 or Cst_c03480 or Cst_c03490 or Cst_c03500 or Cst_c24510 or Cst_c24520 or Cst_c24530 or Cst_c24540 or Cst_c24550 or Cst_c24560 or Cst_c24570 or Cst_c24580.
- ATP + ADP <-> ATP + ADP in the intracellular. ATP:ADP phosphatransferase (EC 2.4.2.12, 2.7.4.6, 3.6.4.10), encoded by Cst_c23300.
- H(+) + AMP + ADP <-> adenosine + ATP in the intracellular. ATP:adenosine 5'-phosphotransferase (EC 2.7.1.20, 2.7.1.74), encoded by Cst_c03730 or Cst_c18290.
- adenosine + phosphate <-> AMP + H2O in the intracellular. Adenosine 5'-monophosphate phosphohydrolase (EC 3.1.3.1, 3.1.3.2, 3.1.3.31, 3.1.3.5, 3.1.3.6, 3.6.1.11, 3.6.1.5, 3.6.1.9), encoded by Cst_c03730 or Cst_c18290.
- adenosine + phosphate <-> adenine + alpha-D-ribose 1-phosphate(2-) in the intracellular. Adenosine:phosphate alpha-D-ribosyltransferase (EC 2.4.2.1, 2.4.2.28), encoded by Cst_c22020.
- H2O + adenosine <-> adenine + beta-D-ribose in the intracellular. Adenosine ribohydrolase (EC 3.2.2.1, 3.2.2.7, 3.2.2.8), encoded by Cst_c22020.
- hypoxanthine + alpha-D-ribose 1-phosphate(2-) <-> inosine + phosphate in the intracellular. inosine:phosphate alpha-D-ribosyltransferase (EC 2.4.2.1, 2.4.2.15, 2.4.2.44), encoded by Cst_c22020.
- guanine + alpha-D-ribose 1-phosphate(2-) <-> guanosine + phosphate in the intracellular. guanosine:phosphate alpha-D-ribosyltransferase (EC 2.4.2.1, 2.4.2.15), encoded by Cst_c22020.